One subsystem of 352_or_mb1_mdr_rdr_dp_mb2_lib_bz_fix (JorgeAEP/JorgeEspejel_MasterThesis), a genome-scale metabolic model of an organism or community that the file does not name: 6 reactions and 11 genes.
The model file names no subsystems; reactions are grouped by the subsystem or pathway that their identifiers have in BiGG, VMH, KEGG or MetaCyc, so a group may be only a fragment of its pathway.

- 3-(4-Hydroxyphenyl)pyruvate + O2 => CO2 + Homogentisate in the cytosol. 4 Hydroxyphenylpyruvateoxygen oxidoreductase (EC 1.13.11.27), encoded by HDIOOA_03413. Rhea 16189, 16190; KEGG R02521; MetaNetX MNXR94843.
- Homogentisate + O2 => 4 Maleylacetoacetate + H+ in the cytosol. Homogentisateoxygen 1 2 oxidoreductase  decyclizing (EC 1.13.11.5), encoded by HDIOOA_00327. Rhea 15449, 15450; KEGG R02519; MetaNetX MNXR100628.
- 4 Maleylacetoacetate => 4 Fumarylacetoacetate in the cytosol. Maleylacetoacetate isomerase (EC 5.2.1.2), encoded by HDIOOA_01637 or HDIOOA_03864 or HDIOOA_04252 or HDIOOA_04891. Rhea 14817, 14818; KEGG R03181; MetaNetX MNXR101325.
- 4 Fumarylacetoacetate + H2O => Acetoacetate + Fumarate + H+ in the cytosol. Fumarylacetoacetase (EC 3.7.1.2), encoded by HDIOOA_00328. Rhea 10244, 10245; KEGG R01364; MetaNetX MNXR99706.
- 2-Hydroxyhepta-2-4-dienedioate <=> 2-Oxohept-3-ene-1,7-dioate in the cytosol. 2-hydroxyhepta-2,4-diene-1,7-dioate isomerase, encoded by HDIOOA_03814 or HDIOOA_04206 or HDIOOA_04479. MetaNetX MNXR143163.
- 2-Oxohept-3-ene-1,7-dioate + H2O => 2,4-Dihydroxyhept-2-enedioate in the cytosol. 2-oxo-hept-3-ene-1,7-dioate hydratase (EC 4.2.1.-), encoded by HDIOOA_04361. KEGG R04132; MetaNetX MNXR143260.

Subsystem: Tyrosine metabolism